SRR9206371.asm1 (Gibbons-Lab/2021_microbiome_course_data): Carbohydrates and related molecules
Organism: an organism or community that the file does not name
6 reactions and 4 genes.
The model file names no subsystems; reactions are grouped by the subsystem or pathway that their identifiers have in BiGG, VMH, KEGG or MetaCyc, so a group may be only a fragment of its pathway.

1. Aldehyde dehydrogenase  pentanal  NAD (ALDD5), EC 1.2.1.19, 1.2.1.24, 1.2.1.3
   H2O + NAD+ + Pentanal => 2 H+ + NADH + Pentanoate  (cytosol)

2. FORAMD, EC 3.5.1.49
   Formamide + H2O => Formate + Ammonium  (cytosol)

3. Inositol catabolic reactions  lumped (INSCR)
   2-Inosose + ATP => ADP + Dihydroxyacetone phosphate + 2 H+ + Malonate semialdehyde  (cytosol)
   Genes: k141_62_214

4. Alpha N arabinofuranosidase (LAAF)
   Alpha L Arabinan + 3 H2O => 3 L-Arabinose  (extracellular space)
   Genes: k141_31_21

5. B phosphoglucomutase (PGMT_B), EC 5.4.2.6
   Beta D glucose 6 phosphate <=> Beta D Glucose 1 phosphate  (cytosol)
   Genes: k141_29_20

6. Succinate dehydrogenase (SUCD5_BS)
   FADH2 [cytosol] + 2 H+ [extracellular space] + Menaquinone 7 [cytosol] => FAD [cytosol] + 2 H+ [cytosol] + Menaquinol 7 [cytosol]
   Genes: k141_26_118